Drug metabolism - cytochrome P450 in Arabidopsis thaliana
Subsystem of Arabidopsis (sysbiolux/ISB705MetabolicNetworkModeling), a genome-scale metabolic model of Arabidopsis thaliana. It holds 5 reactions and 21 genes.
The model file names no subsystems; reactions are grouped by the subsystem or pathway that their identifiers have in BiGG, VMH, KEGG or MetaCyc, so a group may be only a fragment of its pathway.

- Oxygen + NADPH + Tamoxifen ⇌ H2O + NADP+ + Tamoxifen N-oxide in the cytoplasm. tamoxifen,NADPH:oxygen oxidoreductase (N-oxide-forming), encoded by FMO.
- Glutathione + Aldophosphamide ⇌ H2O + 4-Glutathionyl cyclophosphamide in the cytoplasm. 4-glutathionyl cyclophosphamide hydrolase, encoded by GSTF7 or GSTF5 or GSTF4 or AT1G65820 or GSTF3 or GSTU6 or GSTU4 or GSTU2 or GSTU1 or GSTF9 or GSTF8 or GSTF11 or GSTU27.
- H+ + NADH + Aldophosphamide ⇌ NAD+ + Alcophosphamide in the cytoplasm. alcophosphamide:NAD+ oxidoreductase, encoded by (AT1G22430 and ADH1) or AT1G22440 or AT1G64710 or AT5G42250 or (HOT5 and AT1G32780).
- NAD+ + 2-Phenyl-1,3-propanediol monocarbamate ⇌ H+ + NADH + 3-Carbamoyl-2-phenylpropionaldehyde in the cytoplasm. 2-phenyl-1,3-propanediol monocarbamate:NAD+ oxidoreductase, encoded by (AT1G22430 and ADH1) or AT1G22440 or AT1G64710 or AT5G42250 or (HOT5 and AT1G32780).
- NAD+ + 4-Hydroxy-5-phenyltetrahydro-1,3-oxazin-2-one ⇌ H+ + NADH + 5-Phenyl-1,3-oxazinane-2,4-dione in the cytoplasm. 4-hydroxy-5-phenyltetrahydro-1,3-oxazin-2-one:NAD+ oxidoreductase, encoded by (AT1G22430 and ADH1) or AT1G22440 or AT1G64710 or AT5G42250 or (HOT5 and AT1G32780).

Genes: FMO, GSTF7, GSTF5, GSTF4, AT1G65820, GSTF3, GSTU6, GSTU4, GSTU2, GSTU1, GSTF9, GSTF8, GSTF11, GSTU27, AT1G22430, ADH1, AT1G22440, AT1G64710, AT5G42250, HOT5, AT1G32780